Path2Models BMID000000140907: Arachidonic acid metabolism
Organism: Pedobacter heparinus (strain ATCC 13125 / DSM 2366 / NCIB 9290)
4 reactions and 5 genes.
The model assigns no subsystems; reactions are grouped by the KEGG pathway of their KEGG reaction, so a group may be only a fragment of its pathway. Arrows are two-way because the pipeline did not curate directions.

reaction | equation | compartment | EC | gene rule | PMID
MNXR17089_i: Glutathione: 15-HPETE oxidoreductase | 15(S)-HPETE(1-) + 2 glutathione ⇌ glutathione disulfide(2-) + H2O + 15(S)-HETE(1-) | intracellular | 1.11.1.9 | Phep_1207 or Phep_2187 | -
MNXR60350_i: Glutathione: 5-HPETE oxidoreductase | 2 glutathione + 5(S)-HPTE ⇌ glutathione disulfide(2-) + H2O + 5-hydroxy-6E,8Z,11Z,14Z-icosatetraenoate | intracellular | 1.11.1.9 | Phep_1207 or Phep_2187 | -
MNXR59551_i: (5-Glutamyl)-peptide:amino-acid 5-glutamyltransferase | H(+) + an L-amino acid + leukotriene C4 ⇌ 5-L-glutamyl amino acid + leukotriene D4 | intracellular | 2.3.2.2 | Phep_3731 or MetaCyc_GHL9_3780_MONOMER | -
MNXR3343_i: R05055 | H2O + leukotriene D4 ⇌ leukotriene E4(1-) + glycine | intracellular | 2.3.2.-, 2.3.2.2, 3.4.13.19, 3.4.14.6 | MetaCyc_GHL9_2458_MONOMER | -